Glycerophospholipid metabolism - Pseudoalteromonas sp. LC2018020214
KEGG pathway pslc00564
Organism: Pseudoalteromonas sp. LC2018020214 (Prokaryotes > Bacteria > other Gammaproteobacteria > Pseudoalteromonas)
Genes are placed on KEGG's reference pathway by orthology. The organism may not use every step.
Class: Metabolism > Lipid metabolism

## Phosphatidylethanolamine (PE) biosynthesis, PA => PS => PE (module M00093, complete in this genome)
(1) Phosphatidate => CDP-diacylglycerol. CTP + Phosphatidate <=> Diphosphate + CDP-diacylglycerol (R01799, EC 2.7.7.41). Catalysed by phosphatidate cytidylyltransferase: JG479_05230.
(2) CDP-diacylglycerol => Phosphatidylserine. CDP-diacylglycerol + L-Serine <=> CMP + Phosphatidylserine (R01800, EC 2.7.8.8). Catalysed by CDP-diacylglycerol---serine O-phosphatidyltransferase: pssA (JG479_08730).
(3) Phosphatidylserine => Phosphatidylethanolamine. Phosphatidylserine <=> Phosphatidylethanolamine + CO2 (R02055, EC 4.1.1.65). Catalysed by phosphatidylserine decarboxylase: psd (JG479_02770).

## Further reactions
* 1,2-Diacyl-sn-glycerol => Phosphatidate. ATP + 1,2-Diacyl-sn-glycerol <=> ADP + Phosphatidate (R02240, EC 2.7.1.107). Catalysed by diacylglycerol kinase (ATP): JG479_01290, JG479_01515, JG479_15560.
* Phosphatidylcholine => 1-Acyl-sn-glycero-3-phosphocholine. Phosphatidylcholine + H2O <=> 1-Acyl-sn-glycero-3-phosphocholine + Fatty acid (R01315, EC 3.1.1.4). Catalysed by phospholipase A1/A2: JG479_00840.
* Phosphatidylcholine => 2-Acyl-sn-glycero-3-phosphocholine. Phosphatidylcholine + H2O <=> 2-Acyl-sn-glycero-3-phosphocholine + Fatty acid (R01316, EC 3.1.1.32). Catalysed by phospholipase A1/A2: JG479_00840.
* sn-Glycero-3-phosphocholine => sn-Glycerol 3-phosphate + Choline. sn-Glycero-3-phosphocholine + H2O <=> Choline + sn-Glycerol 3-phosphate (R01030, EC 3.1.4.46). Catalysed by glycerophosphoryl diester phosphodiesterase: JG479_03265, JG479_11810.
* sn-Glycerol 3-phosphate <=> Glycerone phosphate. sn-Glycerol 3-phosphate + NAD+ <=> Glycerone phosphate + NADH + H+ (R00842, EC 1.1.1.94). Catalysed by glycerol-3-phosphate dehydrogenase (NAD(P)+): gpsA (JG479_14425).
* 1-Acyl-sn-glycerol 3-phosphate => Phosphatidate. Phosphatidate + CoA <=> 1-Acyl-sn-glycerol 3-phosphate + Acyl-CoA (R02241, EC 2.3.1.51). Catalysed by 1-acyl-sn-glycerol-3-phosphate acyltransferase: JG479_13830.
* sn-Glycerol 3-phosphate <=> Glycerone phosphate. sn-Glycerol 3-phosphate + NADP+ <=> Glycerone phosphate + NADPH + H+ (R00844, EC 1.1.1.94). Catalysed by glycerol-3-phosphate dehydrogenase (NAD(P)+): gpsA.
* sn-Glycerol 3-phosphate <=> Glycerone phosphate. sn-Glycerol 3-phosphate + FAD <=> Glycerone phosphate + FADH2 (R00848, EC 1.1.5.3). Catalysed by glycerol-3-phosphate dehydrogenase: glpD (JG479_01050).
* sn-Glycerol 3-phosphate => 1-Acyl-sn-glycerol 3-phosphate. sn-Glycerol 3-phosphate + Acyl-CoA <=> 1-Acyl-sn-glycerol 3-phosphate + CoA (R00851, EC 2.3.1.15). Catalysed by glycerol-3-phosphate O-acyltransferase: plsB (JG479_14980).
* sn-Glycerol 3-phosphate => 1-Acyl-sn-glycerol 3-phosphate. Acyl phosphate + sn-Glycerol 3-phosphate <=> 1-Acyl-sn-glycerol 3-phosphate + Orthophosphate (R12241, EC 2.3.1.275). Catalysed by acyl phosphate:glycerol-3-phosphate acyltransferase: plsY (JG479_12585).
* Phosphatidylserine => 2-Acyl-sn-glycero-3-phosphoserine. Phosphatidylserine + H2O <=> 2-Acyl-sn-glycero-3-phosphoserine + Fatty acid (R04034, EC 3.1.1.32). Catalysed by phospholipase A1/A2: JG479_00840.
* Ethanolamine <=> Acetaldehyde. Ethanolamine <=> Acetaldehyde + Ammonia (R00749, EC 4.3.1.7). Catalysed by ethanolamine ammonia-lyase large subunit: JG479_19745; ethanolamine ammonia-lyase small subunit: eutC (JG479_19750).
* Phosphatidylethanolamine => 1-Acyl-sn-glycero-3-phosphoethanolamine. Phosphatidylethanolamine + H2O <=> 1-Acyl-sn-glycero-3-phosphoethanolamine + Fatty acid (R02053, EC 3.1.1.4). Catalysed by phospholipase A1/A2: JG479_00840.
* sn-Glycero-3-phosphoethanolamine => Ethanolamine + sn-Glycerol 3-phosphate. sn-Glycero-3-phosphoethanolamine + H2O <=> Ethanolamine + sn-Glycerol 3-phosphate (R01470, EC 3.1.4.46). Catalysed by glycerophosphoryl diester phosphodiesterase: JG479_03265, JG479_11810.
* Phosphatidylethanolamine => 2-Acyl-sn-glycero-3-phosphoethanolamine. Phosphatidylethanolamine + H2O <=> 2-Acyl-sn-glycero-3-phosphoethanolamine + Fatty acid (R02054, EC 3.1.1.32). Catalysed by phospholipase A1/A2: JG479_00840.
* Phosphatidylglycerophosphate => Phosphatidylglycerol. Phosphatidylglycerophosphate + H2O <=> Phosphatidylglycerol + Orthophosphate (R02029, EC 3.1.3.27). Catalysed by phosphatidylglycerophosphatase A: JG479_12820.

## Other genes on the map
* JG479_14410: alpha/beta fold hydrolase [K01048; EC 3.1.1.5]

## Modules complete in this genome
* Phosphatidylethanolamine (PE) biosynthesis, PA => PS => PE (M00093)
